# Cardiolipin Biosynthesis CL(18:2(9Z,12Z)/18:3(9Z,12Z,15Z)/20:5(5Z,8Z,11Z,14Z,17Z)/20:5(5Z,8Z,11Z,14Z,17Z)) (SMP0085360, PW086378)

Organism: Caenorhabditis elegans
Category: Metabolite Pathway / Metabolic

## Summary
Cardiolipin (CL) is an important component of the inner mitochondrial membrane where it constitutes about 20% of the total lipid composition. It is essential for the optimal function of numerous enzymes that are involved in mitochondrial energy metabolism (Wikipedia). Cardiolipin biosynthesis occurs mainly in the mitochondria, but there also exists an alternative synthesis route for CDP-diacylglycerol that takes place in the endoplasmic reticulum. This second route may supplement this pathway. All membrane-localized enzymes are coloured dark green in the image. First, dihydroxyacetone phosphate (or glycerone phosphate) from glycolysis is used by the cytosolic enzyme glycerol-3-phosphate dehydrogenase [NAD(+)] to synthesize sn-glycerol 3-phosphate. Second, the mitochondrial outer membrane enzyme glycerol-3-phosphate acyltransferase esterifies an acyl-group to the sn-1 position of sn-glycerol 3-phosphate to form 1-acyl-sn-glycerol 3-phosphate (lysophosphatidic acid or LPA). Third, the enzyme 1-acyl-sn-glycerol-3-phosphate acyltransferase converts LPA into phosphatidic acid (PA or 1,2-diacyl-sn-glycerol 3-phosphate) by esterifying an acyl-group to the sn-2 position of the glycerol backbone. PA is then transferred to the inner mitochondrial membrane to continue cardiolipin synthesis. Fourth, magnesium-dependent phosphatidate cytidylyltransferase catalyzes the conversion of PA into CDP-diacylglycerol. Fifth, CDP-diacylglycerol--glycerol-3-phosphate 3-phosphatidyltransferase synthesizes phosphatidylglycerophosphate (PGP). Sixth, phosphatidylglycerophosphatase and protein-tyrosine phosphatase dephosphorylates PGP to form phosphatidylglycerol (PG). Last, cardiolipin synthase catalyzes the synthesis of cardiolipin by transferring a phosphatidyl group from a second CDP-diacylglycerol to PG.

## Proteins
Probable glycerol-3-phosphate dehydrogenase 2 (gpdh-2, P34517); Probable cardiolipin synthase (CMP-forming) (crls-1, O01916); Uncharacterized protein (F13D11.3, Q19388); CDP-diacylglycerol--glycerol-3-phosphate 3-phosphatidyltransferase (pgs-1, Q9BL79); Phosphatidate cytidylyltransferase (cdgs-1, P53439); Putative 1-acyl-sn-glycerol-3-phosphate acyltransferase acl-1 (acl-1, Q93841); Probable glycerol-3-phosphate acyltransferase, mitochondrial (acl-6, Q22949)

## Metabolites
CDP-DG(18:2(9Z,12Z)/18:3(9Z,12Z,15Z)); CDP-DG(20:5(5Z,8Z,11Z,14Z,17Z)/20:5(5Z,8Z,11Z,14Z,17Z)); CL(18:2(9Z,12Z)/18:3(9Z,12Z,15Z)/20:5(5Z,8Z,11Z,14Z,17Z)/20:5(5Z,8Z,11Z,14Z,17Z)); Coenzyme A; Cytidine monophosphate; Cytidine triphosphate; Dihydroxyacetone phosphate; Glycerol 3-phosphate; Hydrogen Ion; LPA(18:2(9Z,12Z)/0:0); Linoleoyl-CoA; NAD; NADH; PA(18:2(9Z,12Z)/18:3(9Z,12Z,15Z)); PG(18:2(9Z,12Z)/18:3(9Z,12Z,15Z)); PGP(18:2(9Z,12Z)/18:3(9Z,12Z,15Z)); Phosphate; Pyrophosphate; Water; alpha-Linolenoyl-CoA

## Reactions
1. NADH + Dihydroxyacetone phosphate + Hydrogen Ion => NAD + Glycerol 3-phosphate; catalysed by Glycerol-3-phosphate dehydrogenase [NAD(+)], cytoplasmic (gpdh-2)
2. Linoleoyl-CoA + Glycerol 3-phosphate => Coenzyme A + LPA(18:2(9Z,12Z)/0:0); catalysed by Probable glycerol-3-phosphate acyltransferase, mitochondrial (acl-6)
3. alpha-Linolenoyl-CoA + LPA(18:2(9Z,12Z)/0:0) => Coenzyme A + PA(18:2(9Z,12Z)/18:3(9Z,12Z,15Z)); catalysed by Putative 1-acyl-sn-glycerol-3-phosphate acyltransferase acl-1 (acl-1)
4. Transport: PA(18:2(9Z,12Z)/18:3(9Z,12Z,15Z)) [Mitochondrial Outer Membrane] => PA(18:2(9Z,12Z)/18:3(9Z,12Z,15Z)) [Mitochondrial Inner Membrane]
5. PA(18:2(9Z,12Z)/18:3(9Z,12Z,15Z)) + Cytidine triphosphate => CDP-DG(18:2(9Z,12Z)/18:3(9Z,12Z,15Z)) + Pyrophosphate; catalysed by Phosphatidate cytidylyltransferase (cdgs-1); EC 2.7.7.41
6. CDP-DG(18:2(9Z,12Z)/18:3(9Z,12Z,15Z)) + Glycerol 3-phosphate => Cytidine monophosphate + PGP(18:2(9Z,12Z)/18:3(9Z,12Z,15Z)); catalysed by CDP-diacylglycerol--glycerol-3-phosphate 3-phosphatidyltransferase (pgs-1); EC 2.7.8.5
7. Water + PGP(18:2(9Z,12Z)/18:3(9Z,12Z,15Z)) => PG(18:2(9Z,12Z)/18:3(9Z,12Z,15Z)) + Phosphate; catalysed by Uncharacterized protein (F13D11.3)
8. PG(18:2(9Z,12Z)/18:3(9Z,12Z,15Z)) + CDP-DG(20:5(5Z,8Z,11Z,14Z,17Z)/20:5(5Z,8Z,11Z,14Z,17Z)) => Cytidine monophosphate + CL(18:2(9Z,12Z)/18:3(9Z,12Z,15Z)/20:5(5Z,8Z,11Z,14Z,17Z)/20:5(5Z,8Z,11Z,14Z,17Z)); catalysed by Probable cardiolipin synthase (CMP-forming) (crls-1)

## Linked pathways
Glycolysis via Dihydroxyacetone phosphate

## References
PMID 22409430, PMID 28978773, PMID 26121959, PMID 7906398, PMID 9851916, PMID 24449268